CoA synthesis in Enterococcus faecalis EnGen0253
Subsystem of AGORA2 Enterococcus faecalis EnGen0253, a genome-scale metabolic model of Enterococcus faecalis EnGen0253, version 2.01. It holds 10 reactions and 12 genes.

1. 2 dehydropantoate formaldehyde lyase 3 methyl 2 oxobutanoate forming (2DHPL)
   2-Dehydropantoate ⇌ 3-methyl-2-oxobutanoate + formaldehyde  (cytosol)
   Genes: U9C_RS13235
   MetaNetX MNXR7147

2. acyl-carrier protein synthase (ACPS1), EC 2.7.8.7
   apoprotein + CoA → acyl carrier protein + H+ + adenosine 3,5-bismonophosphate(4-)  (cytosol)
   Genes: U9C_RS08090 or (WP_002364650.1 or U9C_RS08950)
   MetaNetX MNXR81542

3. 2-dehydropantoate 2-reductase (DPR), EC 1.1.1.169
   2-Dehydropantoate + H+ + NADPH → NADP+ + (R)-Pantoate  (cytosol)
   Genes: 1158540.3.1484.peg or 1158540.3.2031.peg

4. Pantothenate Kinase (PNTK), EC 2.7.1.33
   ATP + (R)-Pantothenate → D-4-Phosphopantothenate + ADP + H+  (cytosol)
   Genes: 1158540.3.168_7.peg
   Rhea 16376; KEGG R03018; MetaNetX MNXR103050

5. Phosphopantothenate-Cysteine Ligase (PPNCL3), EC 6.3.2.-, 6.3.2.5
   D-4-Phosphopantothenate + ATP + L-cysteine → N-((R)-4-Phosphopantothenoyl)-L-cysteine + AMP + H+ + Diphosphate  (cytosol)
   Genes: U9C_RS16195
   Rhea 25159; KEGG R04230; MetaNetX MNXR103120

6. Phosphopantothenoylcysteine Decarboxylase (PPCDC), EC 4.1.1.36
   N-((R)-4-Phosphopantothenoyl)-L-cysteine + H+ → CO2 + Pantetheine 4-phosphate  (cytosol)
   Genes: 1158540.3.2187.peg
   Rhea 16796; KEGG R03269; MetaNetX MNXR103098

7. Phosphopantetheine Adenylyltransferase (Ec 2.7.7.3) (PTPAT)
   ATP + H+ + Pantetheine 4-phosphate → Dephospho-CoA + Diphosphate  (cytosol)
   Genes: 1158540.3.2037_15.peg
   MetaNetX MNXR4514

8. Dephospho Coenzyme A Kinase (DPCOAK), EC 2.7.1.24
   ATP + Dephospho-CoA → ADP + CoA + H+  (cytosol)
   Genes: 1158540.3.771_12.peg
   Rhea 18248; KEGG R00130; MetaNetX MNXR97762

9. ATP:Pantothenate 4-Phosphotransferase (r0578), EC 2.7.1.33
   ATP + pantetheine ⇌ ADP + H+ + Pantetheine 4-phosphate  (cytosol)
   Genes: 1158540.3.168_7.peg
   MetaNetX MNXR5843

10. (R)-4-Phosphopantothenate:L-Cysteine Ligase Ec:6.3.2.5 (r0671)
   D-4-Phosphopantothenate + CTP + L-cysteine → N-((R)-4-Phosphopantothenoyl)-L-cysteine + CMP + H+ + Diphosphate  (cytosol)
   Genes: 1158540.3.2186.peg
   MetaNetX MNXR4400